Nucleotide metabolism - Mesoplasma coleopterae
KEGG pathway mcol01232
Organism: Mesoplasma coleopterae (Prokaryotes > Bacteria > Mycoplasmatota > Mesoplasma)
Projected from a reference pathway through KEGG orthologs, so not all of it need apply to this organism.
Only part of this genome's gene assignments is listed here.
Class: Pathway map

Guanine ribonucleotide biosynthesis, IMP => GDP,GTP (module M00050, partly present):
(1) IMP => Xanthosine 5'-phosphate. IMP + NAD+ + H2O <=> Xanthosine 5'-phosphate + NADH + H+ (R01130, EC 1.1.1.205). Catalysed by IMP dehydrogenase: guaB (MCOLE_v1c03550).
(2) Xanthosine 5'-phosphate => GMP. ATP + Xanthosine 5'-phosphate + Ammonia <=> AMP + Diphosphate + GMP (R01230, EC 6.3.5.2). Catalysed by GMP synthase (glutamine-hydrolysing): guaA (MCOLE_v1c03540). Alternatively: ATP + Xanthosine 5'-phosphate + L-Glutamine + H2O <=> AMP + Diphosphate + GMP + L-Glutamate (R01231, EC 6.3.5.2). Catalysed by GMP synthase (glutamine-hydrolysing): guaA.
(3) GMP <=> GDP. ATP + GMP <=> ADP + GDP (R00332, EC 2.7.4.8). Catalysed by guanylate kinase: gmk (MCOLE_v1c02130).
(4) GDP <=> GTP. Reaction R00330.

Deoxyribonucleotide biosynthesis, ADP/GDP/CDP/UDP => dATP/dGTP/dCTP/dUTP (module M00053, partly present):
(1) ADP => dADP. dADP + Thioredoxin disulfide + H2O <=> Thioredoxin + ADP (R02017, EC 1.17.4.1). Catalysed by ribonucleoside-diphosphate reductase alpha chain: nrdE (MCOLE_v1c05510); ribonucleoside-diphosphate reductase beta chain: nrdF (MCOLE_v1c05530).
(2) dADP <=> dATP. Reaction R01137.
(3) New starting compound: GDP => dGDP. dGDP + Thioredoxin disulfide + H2O <=> GDP + Thioredoxin (R02019, EC 1.17.4.1). Catalysed by ribonucleoside-diphosphate reductase alpha chain: nrdE; ribonucleoside-diphosphate reductase beta chain: nrdF.
(4) dGDP <=> dGTP. Reaction R01857.
(5) New starting compound: CDP => dCDP. dCDP + Thioredoxin disulfide + H2O <=> Thioredoxin + CDP (R02024, EC 1.17.4.1). Catalysed by ribonucleoside-diphosphate reductase alpha chain: nrdE; ribonucleoside-diphosphate reductase beta chain: nrdF.
(6) dCDP <=> dCTP. Reaction R02326.
(7) New starting compound: UDP <=> dUDP. dUDP + Thioredoxin disulfide + H2O <=> Thioredoxin + UDP (R02018, EC 1.17.4.1). Catalysed by ribonucleoside-diphosphate reductase alpha chain: nrdE; ribonucleoside-diphosphate reductase beta chain: nrdF.
(8) dUDP <=> dUTP. Reaction R02331.

Adenine ribonucleotide biosynthesis, IMP => ADP,ATP (module M00049, partly present):
(1) IMP => N6-(1,2-Dicarboxyethyl)-AMP. GTP + IMP + L-Aspartate <=> GDP + Orthophosphate + N6-(1,2-Dicarboxyethyl)-AMP (R01135, EC 6.3.4.4). Catalysed by adenylosuccinate synthase: purA (MCOLE_v1c00850).
(2) N6-(1,2-Dicarboxyethyl)-AMP => AMP. N6-(1,2-Dicarboxyethyl)-AMP <=> Fumarate + AMP (R01083, EC 4.3.2.2). Catalysed by adenylosuccinate lyase: purB (MCOLE_v1c00860).
(3) AMP <=> ADP. ATP + AMP <=> 2 ADP (R00127, EC 2.7.4.3). Catalysed by adenylate kinase: adk (MCOLE_v1c01570).
(4) ADP <=> ATP. Reaction R00331.

Pyrimidine ribonucleotide biosynthesis, UMP => UDP/UTP,CDP/CTP (module M00052, partly present):
(1) UMP <=> UDP. ATP + UMP <=> ADP + UDP (R00158, EC 2.7.4.22). Catalysed by uridylate kinase: pyrH (MCOLE_v1c05840).
(2) UDP <=> UTP. Reaction R00156.
(3) UTP => CTP. ATP + UTP + Ammonia <=> ADP + Orthophosphate + CTP (R00571, EC 6.3.4.2). Catalysed by CTP synthase: pyrG (MCOLE_v1c06640). Alternatively: ATP + UTP + L-Glutamine + H2O <=> ADP + Orthophosphate + CTP + L-Glutamate (R00573, EC 6.3.4.2). Catalysed by CTP synthase: pyrG.
(4) CTP <=> CDP. Reaction R00570.

Pyrimidine deoxyribonucleotide biosynthesis, UDP => dTTP (module M00938, partly present):
(1) UDP <=> dUDP. Reaction R02018 (nrdE, nrdF), as in step 7 of module M00053.
(2) dUDP <=> dUTP. Reaction R02331.
(3) dUTP => dUMP. Reaction R02100.
(4) dUMP => dTMP. dUMP + 5,10-Methylenetetrahydrofolate <=> Dihydrofolate + dTMP (R02101, EC 2.1.1.45). Catalysed by thymidylate synthase: thyA (MCOLE_v1c04360).
(5) dTMP => dTDP. ATP + dTMP <=> ADP + dTDP (R02094, EC 2.7.4.9). Catalysed by dTMP kinase: tmk (MCOLE_v1c06900).
(6) dTDP <=> dTTP. Reaction R02093.

Further reactions:
- Inosine <=> Hypoxanthine. Inosine + Orthophosphate <=> Hypoxanthine + alpha-D-Ribose 1-phosphate (R01863, EC 2.4.2.1). Catalysed by purine-nucleoside phosphorylase: deoD (MCOLE_v1c06790).
- Guanosine <=> Guanine. Guanosine + Orthophosphate <=> Guanine + alpha-D-Ribose 1-phosphate (R02147, EC 2.4.2.1). Catalysed by purine-nucleoside phosphorylase: deoD.
- Adenine <=> AMP. AMP + Diphosphate <=> Adenine + 5-Phospho-alpha-D-ribose 1-diphosphate (R00190, EC 2.4.2.7). Catalysed by adenine phosphoribosyltransferase: apt (MCOLE_v1c02950).
- Hypoxanthine => IMP. IMP + Diphosphate <=> Hypoxanthine + 5-Phospho-alpha-D-ribose 1-diphosphate (R01132, EC 2.4.2.8). Catalysed by hypoxanthine phosphoribosyltransferase: hprT (MCOLE_v1c00440), hprT (MCOLE_v1c04830).
- GMP => IMP. IMP + Ammonia + NADP+ <=> GMP + NADPH + H+ (R01134, EC 1.7.1.7). Catalysed by GMP reductase: guaC (MCOLE_v1c01870).
- Deoxyguanosine <=> Guanine. Deoxyguanosine + Orthophosphate <=> Guanine + 2-Deoxy-D-ribose 1-phosphate (R01969, EC 2.4.2.1). Catalysed by purine-nucleoside phosphorylase: deoD.
- Guanine => GMP. GMP + Diphosphate <=> Guanine + 5-Phospho-alpha-D-ribose 1-diphosphate (R01229, EC 2.4.2.8). Catalysed by hypoxanthine phosphoribosyltransferase: hprT.
- dGMP <=> dGDP. ATP + dGMP <=> ADP + dGDP (R02090, EC 2.7.4.8). Catalysed by guanylate kinase: gmk.
- Uracil => UMP. UMP + Diphosphate <=> Uracil + 5-Phospho-alpha-D-ribose 1-diphosphate (R00966, EC 2.4.2.9). Catalysed by uracil phosphoribosyltransferase: upp (MCOLE_v1c01210).
- Uridine => UMP. ATP + Uridine <=> ADP + UMP (R00964, EC 2.7.1.48). Catalysed by uridine kinase: udk (MCOLE_v1c03230).
- Uridine => UMP. GTP + Uridine <=> GDP + UMP (R00968, EC 2.7.1.48). Catalysed by uridine kinase: udk.
- Uridine <=> Uracil. Uridine + Orthophosphate <=> Uracil + alpha-D-Ribose 1-phosphate (R01876, EC 2.4.2.2). Catalysed by pyrimidine-nucleoside phosphorylase: deoA (MCOLE_v1c01320).
- Cytidine => CMP. ATP + Cytidine <=> ADP + CMP (R00513, EC 2.7.1.48). Catalysed by uridine kinase: udk.
- CMP <=> CDP. ATP + CMP <=> ADP + CDP (R00512, EC 2.7.4.25). Catalysed by CMP/dCMP kinase: cmk (MCOLE_v1c02160).
- Cytidine => CMP. GTP + Cytidine <=> GDP + CMP (R00517, EC 2.7.1.48). Catalysed by uridine kinase: udk.
- Cytidine => Uridine. Cytidine + H2O <=> Uridine + Ammonia (R01878, EC 3.5.4.5). Catalysed by cytidine deaminase: MCOLE_v1c04860.
- Cytidine <=> Cytosine. Cytidine + Orthophosphate <=> Cytosine + alpha-D-Ribose 1-phosphate (R02296, EC 2.4.2.2). Catalysed by pyrimidine-nucleoside phosphorylase: deoA.
- dCMP => dUMP. dCMP + H2O <=> dUMP + Ammonia (R01663, EC 3.5.4.12). Catalysed by dCMP deaminase: comEB (MCOLE_v1c03990).
- dUMP => dUDP. ATP + dUMP <=> ADP + dUDP (R02098, EC 2.7.4.9). Catalysed by dTMP kinase: tmk.
- Deoxyuridine => dUMP. ATP + Deoxyuridine <=> ADP + dUMP (R02099, EC 2.7.1.21). Catalysed by thymidine kinase: tdk (MCOLE_v1c06560).
- Deoxycytidine => dCMP. ATP + Deoxycytidine <=> ADP + dCMP (R01666, EC 2.7.1.74). Catalysed by deoxyadenosine/deoxycytidine kinase: dck (MCOLE_v1c05740), MCOLE_v1c05750.
- dCMP <=> dCDP. ATP + dCMP <=> ADP + dCDP (R01665, EC 2.7.4.25). Catalysed by CMP/dCMP kinase: cmk.
- Deoxycytidine => Deoxyuridine. Deoxycytidine + H2O <=> Deoxyuridine + Ammonia (R02485, EC 3.5.4.5). Catalysed by cytidine deaminase: MCOLE_v1c04860.
- Thymidine => dTMP. ATP + Thymidine <=> ADP + dTMP (R01567, EC 2.7.1.21). Catalysed by thymidine kinase: tdk.
- Thymidine <=> Thymine. Thymidine + Orthophosphate <=> Thymine + 2-Deoxy-D-ribose 1-phosphate (R01570, EC 2.4.2.2). Catalysed by pyrimidine-nucleoside phosphorylase: deoA.
- Adenosine <=> Adenine. Adenosine + Orthophosphate <=> Adenine + alpha-D-Ribose 1-phosphate (R01561, EC 2.4.2.1). Catalysed by purine-nucleoside phosphorylase: deoD.
- Xanthine => Xanthosine 5'-phosphate. Xanthosine 5'-phosphate + Diphosphate <=> Xanthine + 5-Phospho-alpha-D-ribose 1-diphosphate (R02142, EC 2.4.2.8). Catalysed by hypoxanthine phosphoribosyltransferase: hprT.
- Xanthosine <=> Xanthine. Xanthosine + Orthophosphate <=> Xanthine + alpha-D-Ribose 1-phosphate (R02297, EC 2.4.2.1). Catalysed by purine-nucleoside phosphorylase: deoD.
- XTP => Xanthosine 5'-phosphate. XTP + H2O <=> Xanthosine 5'-phosphate + Diphosphate (R02720, EC 3.6.1.66). Catalysed by XTP/dITP diphosphohydrolase: rdgB (MCOLE_v1c03880).
- dITP => 2'-Deoxyinosine 5'-phosphate. dITP + H2O <=> 2'-Deoxyinosine 5'-phosphate + Diphosphate (R03531, EC 3.6.1.66). Catalysed by XTP/dITP diphosphohydrolase: rdgB.
- Deoxyinosine <=> Hypoxanthine. Deoxyinosine + Orthophosphate <=> Hypoxanthine + 2-Deoxy-D-ribose 1-phosphate (R02748, EC 2.4.2.1). Catalysed by purine-nucleoside phosphorylase: deoD.
- dAMP <=> dADP. ATP + dAMP <=> ADP + dADP (R01547, EC 2.7.4.3). Catalysed by adenylate kinase: adk.
- Deoxyadenosine => dAMP. ATP + Deoxyadenosine <=> ADP + dAMP (R02089, EC 2.7.1.76). Catalysed by deoxyadenosine/deoxycytidine kinase: dck, MCOLE_v1c05750.
- Deoxyadenosine <=> Adenine. Deoxyadenosine + Orthophosphate <=> Adenine + 2-Deoxy-D-ribose 1-phosphate (R02557, EC 2.4.2.1). Catalysed by purine-nucleoside phosphorylase: deoD.
